Aromatic Compounds Degradation, B Ketoadipate pathway in an organism or community that the file does not name
Subsystem of NT5004 (franciscozorrilla/melanie_screen_GEMs), a genome-scale metabolic model of an organism or community that the file does not name. It holds 4 reactions and 1 gene.
The model file names no subsystems; reactions are grouped by the subsystem or pathway that their identifiers have in BiGG, VMH, KEGG or MetaCyc, so a group may be only a fragment of its pathway.

- O2 + 3,4-Dihydroxybenzoate → 2 H+ + Cis,cis-Butadiene-1,2,4-tricarboxylate in the cytosol. Protocatechuate 3 4 dioxygenase (EC 1.13.11.3), no gene assigned.
- H+ + Cis,cis-Butadiene-1,2,4-tricarboxylate → 4-Carboxymuconolactone in the cytosol. MUCCY kt (EC 5.5.1.2), no gene assigned.
- H+ + 4-Carboxymuconolactone → CO2 + 5-Oxo-4,5-dihydrofuran-2-acetate in the cytosol. 4CMLCL kt (EC 4.1.1.44), encoded by NZ_CP040530_1_3849.
- H2O + 5-Oxo-4,5-dihydrofuran-2-acetate → H+ + 3-Oxoadipate in the cytosol. 3-oxoadipate enol-lactone hydrolase (EC 3.1.1.24), no gene assigned.